Path2Models BMID000000140370: Biosynthesis of ansamycins
Organism: Starkeya novella (strain ATCC 8093 / DSM 506 / CCM 1077 / IAM 12100 / NBRC 12443 / NCIB 9113)
1 reaction and 2 genes.
The model assigns no subsystems; reactions are grouped by the KEGG pathway of their KEGG reaction, so a group may be only a fragment of its pathway. Arrows are two-way because the pipeline did not curate directions.

- sedoheptulose 7-phosphate(2-) + 1-deoxy-1-imino-D-erythrose 4-phosphate ⇌ 3-amino-3-deoxy-D-fructose 6-phosphate + D-ribose 5-phosphate in the intracellular. sedoheptulose-7-phosphate:D-glyceraldehyde-3-phosphate glycolaldehydetransferase (EC 2.2.1.-, 2.2.1.1), encoded by Snov_0426 or Snov_3069. KEGG R06590.